Metabolic pathways - Shinella oryzae (part 3 of 6)
KEGG pathway soj01100
Organism: Shinella oryzae (Prokaryotes > Bacteria > Alphaproteobacteria > Shinella)
The steps and any description are KEGG's general ones. This genome's genes are matched to them by orthology.
Only part of this genome's gene assignments is listed here.

Heme biosynthesis, plants and bacteria, glutamate => heme (module M00121, partly present)
6. Hydroxymethylbilane <=> Uroporphyrinogen III. Reaction R03165.
7. Uroporphyrinogen III <=> Coproporphyrinogen III. Uroporphyrinogen III <=> Coproporphyrinogen III + 4 CO2 (R03197, EC 4.1.1.37). Catalysed by uroporphyrinogen decarboxylase: hemE (K6301_14900).
8. Coproporphyrinogen III <=> Protoporphyrinogen IX. Coproporphyrinogen III + Oxygen <=> Protoporphyrinogen IX + 2 CO2 + 2 H2O (R03220, EC 1.3.3.3). Catalysed by coproporphyrinogen III oxidase: hemF (K6301_10280). Alternatively: Coproporphyrinogen III + 2 S-Adenosyl-L-methionine <=> Protoporphyrinogen IX + 2 CO2 + 2 L-Methionine + 2 5'-Deoxyadenosine (R06895, EC 1.3.98.3). Catalysed by oxygen-independent coproporphyrinogen III oxidase: hemN (K6301_08525).
9. Protoporphyrinogen IX <=> Protoporphyrin. Reaction R03222 or R09489 or R12605.
10. Protoporphyrin <=> Heme. Protoporphyrin + Fe2+ <=> Heme + 2 H+ (R00310, EC 4.98.1.1). Catalysed by protoporphyrin/coproporphyrin ferrochelatase: hemH (K6301_11815).

C5 isoprenoid biosynthesis, non-mevalonate pathway (module M00096, partly present)
1. D-Glyceraldehyde 3-phosphate + Pyruvate <=> 1-Deoxy-D-xylulose 5-phosphate. Pyruvate + D-Glyceraldehyde 3-phosphate <=> 1-Deoxy-D-xylulose 5-phosphate + CO2 (R05636, EC 2.2.1.7). Catalysed by 1-deoxy-D-xylulose-5-phosphate synthase: dxs (K6301_02680).
2. 1-Deoxy-D-xylulose 5-phosphate <=> 2-C-Methyl-D-erythritol 4-phosphate. 2-C-Methyl-D-erythritol 4-phosphate + NADP+ <=> 1-Deoxy-D-xylulose 5-phosphate + NADPH + H+ (R05688, EC 1.1.1.267). Catalysed by 1-deoxy-D-xylulose-5-phosphate reductoisomerase: dxr (K6301_13125).
3. 2-C-Methyl-D-erythritol 4-phosphate <=> 4-(Cytidine 5'-diphospho)-2-C-methyl-D-erythritol. 2-C-Methyl-D-erythritol 4-phosphate + CTP <=> 4-(Cytidine 5'-diphospho)-2-C-methyl-D-erythritol + Diphosphate (R05633, EC 2.7.7.60). Catalysed by 2-C-methyl-D-erythritol 4-phosphate cytidylyltransferase / 2-C-methyl-D-erythritol 2,4-cyclodiphosphate synthase: K6301_07270.
4. 4-(Cytidine 5'-diphospho)-2-C-methyl-D-erythritol <=> 2-Phospho-4-(cytidine 5'-diphospho)-2-C-methyl-D-erythritol. 4-(Cytidine 5'-diphospho)-2-C-methyl-D-erythritol + ATP <=> 2-Phospho-4-(cytidine 5'-diphospho)-2-C-methyl-D-erythritol + ADP (R05634, EC 2.7.1.148). Catalysed by 4-diphosphocytidyl-2-C-methyl-D-erythritol kinase: K6301_02585.
5. 2-Phospho-4-(cytidine 5'-diphospho)-2-C-methyl-D-erythritol <=> 2-C-Methyl-D-erythritol 2,4-cyclodiphosphate. 2-Phospho-4-(cytidine 5'-diphospho)-2-C-methyl-D-erythritol <=> 2-C-Methyl-D-erythritol 2,4-cyclodiphosphate + CMP (R05637, EC 4.6.1.12). Catalysed by 2-C-methyl-D-erythritol 4-phosphate cytidylyltransferase / 2-C-methyl-D-erythritol 2,4-cyclodiphosphate synthase: K6301_07270.
6. 2-C-Methyl-D-erythritol 2,4-cyclodiphosphate <=> 1-Hydroxy-2-methyl-2-butenyl 4-diphosphate. 2-C-Methyl-D-erythritol 2,4-cyclodiphosphate + 2 Reduced ferredoxin <=> 1-Hydroxy-2-methyl-2-butenyl 4-diphosphate + H2O + 2 Oxidized ferredoxin (R08689, EC 1.17.7.1). Catalysed by (E)-4-hydroxy-3-methylbut-2-enyl-diphosphate synthase: ispG (K6301_14145). Alternatively: 1-Hydroxy-2-methyl-2-butenyl 4-diphosphate + H2O + Oxidized flavodoxin <=> 2-C-Methyl-D-erythritol 2,4-cyclodiphosphate + Reduced flavodoxin (R10859, EC 1.17.7.3). Catalysed by (E)-4-hydroxy-3-methylbut-2-enyl-diphosphate synthase: ispG.
7. 1-Hydroxy-2-methyl-2-butenyl 4-diphosphate <=> Isopentenyl diphosphate. 1-Hydroxy-2-methyl-2-butenyl 4-diphosphate + 2 Reduced ferredoxin + 2 H+ <=> Isopentenyl diphosphate + 2 Oxidized ferredoxin + H2O (R05884, EC 1.17.7.4). Catalysed by 4-hydroxy-3-methylbut-2-en-1-yl diphosphate reductase: ispH (K6301_02865).
8. Isopentenyl diphosphate <=> Dimethylallyl diphosphate. Reaction R01123.

Reductive citrate cycle (Arnon-Buchanan cycle) (module M00173, partly present)
1. Acetyl-CoA <=> Pyruvate. Reaction R01196 or R10866.
2. Pyruvate <=> Phosphoenolpyruvate. ATP + Pyruvate + Orthophosphate <=> AMP + Phosphoenolpyruvate + Diphosphate (R00206, EC 2.7.9.1). Catalysed by pyruvate, orthophosphate dikinase: ppdK (K6301_03010).
3. Phosphoenolpyruvate <=> Oxaloacetate. Reaction R00345.
  Alternative to steps 2-3: Pyruvate <=> Oxaloacetate. ATP + Pyruvate + HCO3- <=> ADP + Orthophosphate + Oxaloacetate (R00344, EC 6.4.1.1). Catalysed by pyruvate carboxylase: pyc (K6301_14275).
4. Oxaloacetate <=> (S)-Malate. Reaction R00342 (mdh), as in step 6 of module M00012.
5. (S)-Malate <=> Fumarate. Reaction R01082 (fumC), as in step 6 of module M00011.
6. Fumarate <=> Succinate. Reaction R02164 (sdhA, K6301_13665, sdhC, sdhD), as in step 5 of module M00011.
7. Succinate <=> Succinyl-CoA. Reaction R00405 (sucD, sucC), as in step 4 of module M00011.
8. Succinyl-CoA <=> 2-Oxoglutarate. Reaction R01197.
9. 2-Oxoglutarate <=> Isocitrate. Reaction R00267.
10. Isocitrate <=> cis-Aconitate. Reaction R01900 (acnA), as in step 3 of module M00012.
11. cis-Aconitate <=> Citrate. Reaction R01325 (acnA), as in step 2 of module M00012.
12. Citrate <=> (3S)-Citryl-CoA. Reaction R01322.
13. (3S)-Citryl-CoA <=> Oxaloacetate + Acetyl-CoA. Reaction R00354.

Cobalamin biosynthesis, aerobic, uroporphyrinogen III => precorrin 2 => cobyrinate a,c-diamide (module M00925, partly present)
1. Uroporphyrinogen III <=> Precorrin 2. 2 S-Adenosyl-L-methionine + Uroporphyrinogen III <=> 2 S-Adenosyl-L-homocysteine + Precorrin 2 (R03194, EC 2.1.1.107). Catalysed by uroporphyrin-III C-methyltransferase / precorrin-2 dehydrogenase / sirohydrochlorin ferrochelatase: cysG (K6301_07210); uroporphyrin-III C-methyltransferase: cobA (K6301_08555).
2. Precorrin 2 <=> Precorrin 3A. S-Adenosyl-L-methionine + Precorrin 2 <=> S-Adenosyl-L-homocysteine + Precorrin 3A + H+ (R03948, EC 2.1.1.130). Catalysed by precorrin-2/cobalt-factor-2 C20-methyltransferase: K6301_14335.
3. Precorrin 3A <=> Precorrin 3B. Precorrin 3A + Oxygen + NADH + H+ <=> Precorrin 3B + NAD+ + H2O (R05217, EC 1.14.13.83). Catalysed by precorrin-3B synthase: cobG (K6301_14345).
4. Precorrin 3B <=> Precorrin 4. S-Adenosyl-L-methionine + Precorrin 3B <=> S-Adenosyl-L-homocysteine + Precorrin 4 (R05180, EC 2.1.1.131). Catalysed by precorrin-3B C17-methyltransferase / cobalt-factor III methyltransferase: K6301_14330.
5. Precorrin 4 <=> Precorrin 5. S-Adenosyl-L-methionine + Precorrin 4 <=> S-Adenosyl-L-homocysteine + Precorrin 5 (R05181, EC 2.1.1.133). Catalysed by precorrin-4/cobalt-precorrin-4 C11-methyltransferase: cobM (K6301_14315).
6. Precorrin 5 <=> Precorrin 6X. Precorrin 6X + Acetate + S-Adenosyl-L-homocysteine <=> Precorrin 5 + S-Adenosyl-L-methionine + H2O (R05219, EC 2.1.1.152). Catalysed by precorrin-6A synthase: cobF (K6301_14350).
7. Precorrin 6X <=> Precorrin 6Y. Reaction R05150.
8. Precorrin 6Y <=> Precorrin 8X. 2 S-Adenosyl-L-methionine + Precorrin 6Y <=> 2 S-Adenosyl-L-homocysteine + Precorrin 8X + CO2 (R05149, EC 2.1.1.132). Catalysed by precorrin-6B C5,15-methyltransferase / cobalt-precorrin-6B C5,C15-methyltransferase: cbiE (K6301_14320).
9. Precorrin 8X <=> Hydrogenobyrinate. Reaction R05177.
10. Hydrogenobyrinate <=> Hydrogenobyrinate a,c diamide. Reaction R05224.
11. Hydrogenobyrinate a,c diamide <=> Cob(II)yrinate a,c diamide. Hydrogenobyrinate a,c diamide + Cobalt ion + ATP + H2O <=> Cob(II)yrinate a,c diamide + Orthophosphate + ADP + H+ (R05227, EC 6.6.1.2). Catalysed by cobaltochelatase CobN: cobN (K6301_08575); cobaltochelatase CobS: cobS (K6301_13215); cobaltochelatase CobT: cobT (K6301_13220).

Cobalamin biosynthesis, cobyrinate a,c-diamide => cobalamin (module M00122, partly present)
1. Cob(II)yrinate a,c diamide <=> Adenosyl cobyrinate a,c diamide. 2 ATP + 2 Cob(II)yrinate a,c diamide + [Reduced NADPH---hemoprotein reductase] <=> 2 Triphosphate + 2 Adenosyl cobyrinate a,c diamide + [Oxidized NADPH---hemoprotein reductase] (R12184, EC 2.5.1.17). Catalysed by cob(I)alamin adenosyltransferase: cobO (K6301_08570).
2. Adenosyl cobyrinate a,c diamide <=> Adenosyl cobyrinate hexaamide. Reaction R05225.
3. Adenosyl cobyrinate hexaamide <=> Adenosyl cobinamide. ATP + Adenosyl cobyrinate hexaamide + (R)-1-Aminopropan-2-ol <=> ADP + Orthophosphate + Adenosyl cobinamide (R07302, EC 6.3.1.10). Catalysed by cobalamin biosynthesis protein CobC: cobD (K6301_08545); adenosylcobinamide-phosphate synthase: cbiB (K6301_08540).
4. Adenosyl cobinamide <=> Adenosyl cobinamide phosphate. Adenosyl cobinamide + ATP <=> Adenosyl cobinamide phosphate + ADP (R05221, EC 2.7.1.156). Catalysed by adenosylcobinamide kinase / adenosylcobinamide-phosphate guanylyltransferase: cobU (K6301_08585). Alternatively: Adenosyl cobinamide + GTP <=> Adenosyl cobinamide phosphate + GDP (R06558, EC 2.7.1.156). Catalysed by adenosylcobinamide kinase / adenosylcobinamide-phosphate guanylyltransferase: cobU.
  Alternative to steps 3-4: Adenosyl cobyrinate hexaamide <=> Adenosyl cobinamide phosphate. Adenosyl cobyrinate hexaamide + D-1-Aminopropan-2-ol O-phosphate + ATP <=> Adenosyl cobinamide phosphate + ADP + Orthophosphate (R06529, EC 6.3.1.10). Catalysed by cobalamin biosynthesis protein CobC: cobD; adenosylcobinamide-phosphate synthase: cbiB.
5. Adenosyl cobinamide phosphate <=> Adenosine-GDP-cobinamide. Adenosyl cobinamide phosphate + GTP <=> Adenosine-GDP-cobinamide + Diphosphate (R05222, EC 2.7.7.62). Catalysed by adenosylcobinamide kinase / adenosylcobinamide-phosphate guanylyltransferase: cobU.
6. New starting compound: Dimethylbenzimidazole <=> N1-(5-Phospho-alpha-D-ribosyl)-5,6-dimethylbenzimidazole. Nicotinate D-ribonucleotide + Dimethylbenzimidazole <=> Nicotinate + N1-(5-Phospho-alpha-D-ribosyl)-5,6-dimethylbenzimidazole + H+ (R04148, EC 2.4.2.21). Catalysed by nicotinate-nucleotide--dimethylbenzimidazole phosphoribosyltransferase: cobT (K6301_08240).
7. N1-(5-Phospho-alpha-D-ribosyl)-5,6-dimethylbenzimidazole <=> alpha-Ribazole. Reaction R04594.
8. Adenosine-GDP-cobinamide + alpha-Ribazole <=> Cobamide coenzyme. Reaction R05223.

Pimeloyl-ACP biosynthesis, BioC-BioH pathway, malonyl-ACP => pimeloyl-ACP (module M00572, partly present)
1. Malonyl-[acyl-carrier protein] <=> Malonyl-[acp] methyl ester. Reaction R09543.
2. Malonyl-[acp] methyl ester <=> 3-Ketoglutaryl-[acp] methyl ester. Malonyl-[acp] methyl ester + Malonyl-[acyl-carrier protein] <=> 3-Ketoglutaryl-[acp] methyl ester + CO2 + Acyl-carrier protein (R10115, EC 2.3.1.41). Catalysed by 3-oxoacyl-[acyl-carrier-protein] synthase I: fabB.
3. 3-Ketoglutaryl-[acp] methyl ester <=> 3-Hydroxyglutaryl-[acp] methyl ester. 3-Ketoglutaryl-[acp] methyl ester + NADPH + H+ <=> 3-Hydroxyglutaryl-[acp] methyl ester + NADP+ (R10116, EC 1.1.1.100). Catalysed by 3-oxoacyl-[acyl-carrier protein] reductase: K6301_13040, K6301_18180, K6301_21740.
4. 3-Hydroxyglutaryl-[acp] methyl ester <=> Enoylglutaryl-[acp] methyl ester. Reaction R10117.
5. Enoylglutaryl-[acp] methyl ester <=> Glutaryl-[acp] methyl ester. Enoylglutaryl-[acp] methyl ester + NADPH + H+ <=> Glutaryl-[acp] methyl ester + NADP+ (R10118, EC 1.3.1.10). Catalysed by enoyl-[acyl-carrier protein] reductase I: fabI.
6. Glutaryl-[acp] methyl ester <=> 3-Ketopimeloyl-[acp] methyl ester. Glutaryl-[acp] methyl ester + Malonyl-[acyl-carrier protein] <=> 3-Ketopimeloyl-[acp] methyl ester + CO2 + Acyl-carrier protein (R10119, EC 2.3.1.41). Catalysed by 3-oxoacyl-[acyl-carrier-protein] synthase I: fabB.
7. 3-Ketopimeloyl-[acp] methyl ester <=> 3-Hydroxypimeloyl-[acp] methyl ester. 3-Ketopimeloyl-[acp] methyl ester + NADPH + H+ <=> 3-Hydroxypimeloyl-[acp] methyl ester + NADP+ (R10120, EC 1.1.1.100). Catalysed by 3-oxoacyl-[acyl-carrier protein] reductase: K6301_13040, K6301_18180, K6301_21740.
8. 3-Hydroxypimeloyl-[acp] methyl ester <=> Enoylpimeloyl-[acp] methyl ester. Reaction R10121.
9. Enoylpimeloyl-[acp] methyl ester <=> Pimeloyl-[acyl-carrier protein] methyl ester. Enoylpimeloyl-[acp] methyl ester + NADPH + H+ <=> Pimeloyl-[acyl-carrier protein] methyl ester + NADP+ (R10122, EC 1.3.1.10). Catalysed by enoyl-[acyl-carrier protein] reductase I: fabI.
10. Pimeloyl-[acyl-carrier protein] methyl ester <=> Pimeloyl-[acyl-carrier protein]. Reaction R09725.

Siroheme biosynthesis, glutamyl-tRNA => siroheme (module M00846, partly present)
1. L-Glutamyl-tRNA(Glu) <=> (S)-4-Amino-5-oxopentanoate. Reaction R04109.
2. (S)-4-Amino-5-oxopentanoate <=> 5-Aminolevulinate. Reaction R02272 (K6301_18510), as in step 3 of module M00121.
3. 5-Aminolevulinate <=> Porphobilinogen. Reaction R00036 (hemB), as in step 4 of module M00121.
4. Porphobilinogen <=> Hydroxymethylbilane. Reaction R00084 (hemC), as in step 5 of module M00121.
5. Hydroxymethylbilane <=> Uroporphyrinogen III. Reaction R03165.
6. Uroporphyrinogen III <=> Precorrin 2. Reaction R03194 (cysG, cobA), as in step 1 of module M00925.
7. Precorrin 2 <=> Sirohydrochlorin. Precorrin 2 + NAD+ <=> Sirohydrochlorin + NADH + H+ (R03947, EC 1.3.1.76). Catalysed by uroporphyrin-III C-methyltransferase / precorrin-2 dehydrogenase / sirohydrochlorin ferrochelatase: cysG.
8. Sirohydrochlorin <=> Siroheme. Siroheme + 2 H+ <=> Fe2+ + Sirohydrochlorin (R02864, EC 4.99.1.4). Catalysed by uroporphyrin-III C-methyltransferase / precorrin-2 dehydrogenase / sirohydrochlorin ferrochelatase: cysG.

Ubiquinone biosynthesis, prokaryotes, chorismate (+ polyprenyl-PP) => ubiquinol (module M00117, partly present)
1. Chorismate <=> 4-Hydroxybenzoate. Reaction R01302.
2. 4-Hydroxybenzoate + all-trans-Polyprenyl diphosphate <=> 4-Hydroxy-3-polyprenylbenzoate. all-trans-Polyprenyl diphosphate + 4-Hydroxybenzoate <=> 4-Hydroxy-3-polyprenylbenzoate + Diphosphate (R05000, EC 2.5.1.39). Catalysed by 4-hydroxybenzoate polyprenyltransferase: ubiA (K6301_12325).
3. 4-Hydroxy-3-polyprenylbenzoate <=> 2-Polyprenylphenol. Reaction R04985.
4. 2-Polyprenylphenol <=> 2-Polyprenyl-6-hydroxyphenol. Reaction R08768.
5. 2-Polyprenyl-6-hydroxyphenol <=> 2-Polyprenyl-6-methoxyphenol. 2-Polyprenyl-6-hydroxyphenol + S-Adenosyl-L-methionine <=> 2-Polyprenyl-6-methoxyphenol + S-Adenosyl-L-homocysteine (R08769, EC 2.1.1.222). Catalysed by 2-polyprenyl-6-hydroxyphenyl methylase / 3-demethylubiquinone-9 3-methyltransferase: ubiG (K6301_13540).
6. 2-Polyprenyl-6-methoxyphenol <=> 2-Methoxy-6-all-trans-polyprenyl-1,4-benzoquinol. 2-Polyprenyl-6-methoxyphenol + Oxygen <=> 2-Methoxy-6-all-trans-polyprenyl-1,4-benzoquinol + H2O (R12658, EC 1.14.13.-). Catalysed by 2-octaprenyl-6-methoxyphenol hydroxylase: K6301_06960.
7. 2-Methoxy-6-all-trans-polyprenyl-1,4-benzoquinol <=> 5-Methoxy-2-methyl-3-(all-trans-polyprenyl)benzene-1,4-diol. S-Adenosyl-L-methionine + 2-Methoxy-6-all-trans-polyprenyl-1,4-benzoquinol <=> S-Adenosyl-L-homocysteine + 5-Methoxy-2-methyl-3-(all-trans-polyprenyl)benzene-1,4-diol (R09737, EC 2.1.1.201). Catalysed by demethylmenaquinone methyltransferase / 2-methoxy-6-polyprenyl-1,4-benzoquinol methylase: ubiE (K6301_16195).
8. 5-Methoxy-2-methyl-3-(all-trans-polyprenyl)benzene-1,4-diol <=> 3-Demethylubiquinol. Reaction R12067.
9. 3-Demethylubiquinol <=> Ubiquinol. S-Adenosyl-L-methionine + 3-Demethylubiquinol <=> S-Adenosyl-L-homocysteine + Ubiquinol (R12657, EC 2.1.1.64). Catalysed by 2-polyprenyl-6-hydroxyphenyl methylase / 3-demethylubiquinone-9 3-methyltransferase: ubiG.

Thiamine biosynthesis, prokaryotes, AIR (+ DXP/glycine) => TMP/TPP (module M00895, partly present)
1. Sulfur-carrier protein <=> Adenylyl-[sulfur-carrier protein]. Reaction R07459.
2. Adenylyl-[sulfur-carrier protein] <=> Thiocarboxy-[sulfur-carrier protein]. Reaction R07461.
3. New starting compound: Glycine <=> Iminoglycine. Glycine + Oxygen <=> Iminoglycine + Hydrogen peroxide (R07463, EC 1.4.3.19). Catalysed by glycine oxidase: K6301_10675, thiO (K6301_12575).
4. 1-Deoxy-D-xylulose 5-phosphate + Iminoglycine + Thiocarboxy-[sulfur-carrier protein] <=> 2-[(2R,5Z)-2-Carboxy-4-methylthiazol-5(2H)-ylidene]ethyl phosphate. 1-Deoxy-D-xylulose 5-phosphate + Iminoglycine + Thiocarboxy-[sulfur-carrier protein] <=> 2-[(2R,5Z)-2-Carboxy-4-methylthiazol-5(2H)-ylidene]ethyl phosphate + Sulfur-carrier protein + 2 H2O (R10247, EC 2.8.1.10). Catalysed by thiazole synthase: K6301_12585.
5. 2-[(2R,5Z)-2-Carboxy-4-methylthiazol-5(2H)-ylidene]ethyl phosphate <=> 2-(2-Carboxy-4-methylthiazol-5-yl)ethyl phosphate. Reaction R09977.
6. New starting compound: Aminoimidazole ribotide <=> 4-Amino-2-methyl-5-(phosphooxymethyl)pyrimidine. Aminoimidazole ribotide + S-Adenosyl-L-methionine <=> 4-Amino-2-methyl-5-(phosphooxymethyl)pyrimidine + 5'-Deoxyadenosine + L-Methionine + Formate + CO (R03472, EC 4.1.99.17). Catalysed by phosphomethylpyrimidine synthase: thiC (K6301_12570).
7. 4-Amino-2-methyl-5-(phosphooxymethyl)pyrimidine <=> 4-Amino-5-hydroxymethyl-2-methylpyrimidine diphosphate. ATP + 4-Amino-2-methyl-5-(phosphooxymethyl)pyrimidine <=> ADP + 4-Amino-5-hydroxymethyl-2-methylpyrimidine diphosphate (R04509, EC 2.7.4.7). Catalysed by hydroxymethylpyrimidine/phosphomethylpyrimidine kinase: thiD (K6301_16150).
8. 4-Amino-5-hydroxymethyl-2-methylpyrimidine diphosphate + 2-(2-Carboxy-4-methylthiazol-5-yl)ethyl phosphate <=> Thiamin monophosphate. 4-Amino-5-hydroxymethyl-2-methylpyrimidine diphosphate + 2-(2-Carboxy-4-methylthiazol-5-yl)ethyl phosphate <=> Thiamin monophosphate + Diphosphate + CO2 (R10712, EC 2.5.1.3). Catalysed by thiamine-phosphate pyrophosphorylase: K6301_11700, K6301_12590.
9. Thiamin monophosphate <=> Thiamin diphosphate. Reaction R00617.

Ornithine-ammonia cycle (module M00978, partly present)
1. Ammonia <=> L-Glutamine. ATP + L-Glutamate + Ammonia <=> ADP + Orthophosphate + L-Glutamine (R00253, EC 6.3.1.2). Catalysed by glutamine synthetase: K6301_00325, K6301_01770, K6301_04180, glnA (K6301_06910), K6301_09475, K6301_14420, glnT (K6301_16505), K6301_17345, K6301_19930.
2. L-Glutamine <=> Carbamoyl phosphate. 2 ATP + L-Glutamine + HCO3- + H2O <=> 2 ADP + Orthophosphate + L-Glutamate + Carbamoyl phosphate (R00575, EC 6.3.5.5). Catalysed by carbamoyl-phosphate synthase large subunit: carB (K6301_09935); carbamoyl-phosphate synthase small subunit: carA (K6301_09895).
3. Carbamoyl phosphate <=> L-Citrulline. Reaction R01398 (argF), as in step 1 of module M00844.
4. L-Citrulline <=> N-(L-Arginino)succinate. Reaction R01954 (K6301_13840), as in step 2 of module M00844.
5. N-(L-Arginino)succinate <=> L-Arginine. Reaction R01086 (argH), as in step 3 of module M00844.
6. L-Arginine <=> CO2 + Ammonia. Reaction R13308.

Methylcitrate cycle (module M00982, partly present)
1. Oxaloacetate + Propanoyl-CoA <=> 2-Methylcitrate. Reaction R00931.
2. 2-Methylcitrate <=> 2-Methyl-trans-aconitate. Reaction R11263.
3. 2-Methyl-trans-aconitate <=> (Z)-But-2-ene-1,2,3-tricarboxylate. Reaction R11264.
4. (Z)-But-2-ene-1,2,3-tricarboxylate <=> (2S,3R)-3-Hydroxybutane-1,2,3-tricarboxylate. (2S,3R)-3-Hydroxybutane-1,2,3-tricarboxylate <=> (Z)-But-2-ene-1,2,3-tricarboxylate + H2O (R04425, EC 4.2.1.99). Catalysed by aconitate hydratase A / 2-methylisocitrate dehydratase: acnA.
5. (2S,3R)-3-Hydroxybutane-1,2,3-tricarboxylate <=> Succinate. (2S,3R)-3-Hydroxybutane-1,2,3-tricarboxylate <=> Pyruvate + Succinate (R00409, EC 4.1.3.30). Catalysed by isocitrate/methylisocitrate lyase: aceA.
6. Succinate <=> Fumarate. Reaction R02164 (sdhA, K6301_13665, sdhC, sdhD), as in step 5 of module M00011.
7. Fumarate <=> (S)-Malate. Reaction R01082 (fumC), as in step 6 of module M00011.
8. (S)-Malate <=> Oxaloacetate. Reaction R00342 (mdh), as in step 6 of module M00012.

Pyridoxal phosphate biosynthesis, erythrose-4P => pyridoxal-P (module M00124, partly present)
1. D-Erythrose 4-phosphate <=> 4-Phospho-D-erythronate. Reaction R01825.
2. 4-Phospho-D-erythronate <=> 2-Oxo-3-hydroxy-4-phosphobutanoate. Reaction R04210.
3. 2-Oxo-3-hydroxy-4-phosphobutanoate <=> O-Phospho-4-hydroxy-L-threonine. O-Phospho-4-hydroxy-L-threonine + 2-Oxoglutarate <=> 2-Oxo-3-hydroxy-4-phosphobutanoate + L-Glutamate (R05085, EC 2.6.1.52). Catalysed by phosphoserine aminotransferase: K6301_11465.
4. O-Phospho-4-hydroxy-L-threonine <=> 2-Amino-3-oxo-4-phosphonooxybutyrate. O-Phospho-4-hydroxy-L-threonine + NAD+ <=> 2-Amino-3-oxo-4-phosphonooxybutyrate + NADH + H+ (R05681, EC 1.1.1.262). Catalysed by 4-hydroxythreonine-4-phosphate dehydrogenase: pdxA (K6301_04735).
5. 2-Amino-3-oxo-4-phosphonooxybutyrate <=> 3-Amino-2-oxopropyl phosphate. 2-Amino-3-oxo-4-phosphonooxybutyrate <=> 3-Amino-2-oxopropyl phosphate + CO2 (R07406, EC 1.1.1.262). Catalysed by 4-hydroxythreonine-4-phosphate dehydrogenase: pdxA.
6. 3-Amino-2-oxopropyl phosphate <=> Pyridoxine phosphate. Reaction R05838.
7. Pyridoxine phosphate <=> Pyridoxal phosphate. Pyridoxine phosphate + Oxygen <=> Hydrogen peroxide + Pyridoxal phosphate (R00278, EC 1.4.3.5). Catalysed by pyridoxamine 5'-phosphate oxidase: pdxH (K6301_02795).

Molybdenum cofactor biosynthesis, GTP => molybdenum cofactor (module M00880, partly present)
1. GTP <=> (8S)-3',8-Cyclo-7,8-dihydroguanosine 5'-triphosphate. GTP + S-Adenosyl-L-methionine + Reduced acceptor <=> (8S)-3',8-Cyclo-7,8-dihydroguanosine 5'-triphosphate + 5'-Deoxyadenosine + L-Methionine + Acceptor (R09394, EC 4.1.99.22). Catalysed by GTP 3',8-cyclase: moaA (K6301_08150).
2. (8S)-3',8-Cyclo-7,8-dihydroguanosine 5'-triphosphate <=> Precursor Z. (8S)-3',8-Cyclo-7,8-dihydroguanosine 5'-triphosphate + H2O <=> Precursor Z + Diphosphate (R11372, EC 4.6.1.17). Catalysed by cyclic pyranopterin monophosphate synthase: moaC (K6301_06560).
3. Precursor Z <=> Molybdopterin. Precursor Z + 2 Thiocarboxy-[sulfur-carrier protein] <=> Molybdopterin + 2 Sulfur-carrier protein (R09395, EC 2.8.1.12). Catalysed by molybdopterin synthase catalytic subunit: K6301_04865.
4. Molybdopterin <=> Adenylated molybdopterin. ATP + Molybdopterin <=> Diphosphate + Adenylated molybdopterin (R09726, EC 2.7.7.75). Catalysed by molybdopterin adenylyltransferase: moaB (K6301_02580).
5. Adenylated molybdopterin <=> Molybdoenzyme molybdenum cofactor. Reaction R09735.

GABA (gamma-Aminobutyrate) shunt (module M00027, partly present)
1. L-Glutamate <=> 4-Aminobutanoate. Reaction R00261.
2. 4-Aminobutanoate <=> Succinate semialdehyde. 4-Aminobutanoate + 2-Oxoglutarate <=> Succinate semialdehyde + L-Glutamate (R01648, EC 2.6.1.19). Catalysed by 4-aminobutyrate aminotransferase: K6301_00375, K6301_21175, gabT (K6301_24730).
3. Succinate semialdehyde <=> Succinate. Succinate semialdehyde + NAD+ + H2O <=> Succinate + NADH + H+ (R00713, EC 1.2.1.16). Catalysed by succinate-semialdehyde dehydrogenase / glutarate-semialdehyde dehydrogenase: gabD (K6301_14970), K6301_20905, K6301_20975, K6301_21180, K6301_22780, K6301_24735, K6301_24785. Alternatively: Succinate semialdehyde + NADP+ + H2O <=> Succinate + NADPH + H+ (R00714, EC 1.2.1.16, 1.2.1.79). Catalysed by succinate-semialdehyde dehydrogenase / glutarate-semialdehyde dehydrogenase: gabD, K6301_20905, K6301_20975, K6301_21180, K6301_22780, K6301_24735, K6301_24785.

Methionine degradation (module M00035, partly present)
1. L-Methionine <=> S-Adenosyl-L-methionine. Orthophosphate + Diphosphate + S-Adenosyl-L-methionine <=> ATP + L-Methionine + H2O (R00177, EC 2.5.1.6). Catalysed by S-adenosylmethionine synthetase: metK (K6301_00205).
2. S-Adenosyl-L-methionine <=> S-Adenosyl-L-homocysteine. S-Adenosyl-L-methionine + DNA cytosine <=> S-Adenosyl-L-homocysteine + 5-Methylcytosine in DNA (R04858, EC 2.1.1.37). Catalysed by DNA (cytosine-5)-methyltransferase 1: K6301_24260.
3. S-Adenosyl-L-homocysteine <=> L-Homocysteine. S-Adenosyl-L-homocysteine + H2O <=> Adenosine + L-Homocysteine (R00192, EC 3.13.2.1). Catalysed by adenosylhomocysteinase: ahcY (K6301_15095).
4. L-Serine + L-Homocysteine <=> L-Cystathionine. Reaction R01290.

Guanine ribonucleotide biosynthesis, IMP => GDP,GTP (module M00050, partly present)
1. IMP <=> Xanthosine 5'-phosphate. IMP + NAD+ + H2O <=> Xanthosine 5'-phosphate + NADH + H+ (R01130, EC 1.1.1.205). Catalysed by IMP dehydrogenase: guaB (K6301_02195).
2. Xanthosine 5'-phosphate <=> GMP. Reaction R01230 or R01231.
3. GMP <=> GDP. ATP + GMP <=> ADP + GDP (R00332, EC 2.7.4.8). Catalysed by guanylate kinase: gmk (K6301_04725).
4. GDP <=> GTP. ATP + GDP <=> ADP + GTP (R00330, EC 2.7.4.6). Catalysed by nucleoside-diphosphate kinase: ndk.

Pyrimidine ribonucleotide biosynthesis, UMP => UDP/UTP,CDP/CTP (module M00052, partly present)
1. UMP <=> UDP. ATP + UMP <=> ADP + UDP (R00158, EC 2.7.4.22). Catalysed by uridylate kinase: pyrH (K6301_06485).
2. UDP <=> UTP. ATP + UDP <=> ADP + UTP (R00156, EC 2.7.4.6). Catalysed by nucleoside-diphosphate kinase: ndk.
3. UTP <=> CTP. Reaction R00571 or R00573.
4. CTP <=> CDP. ATP + CDP <=> ADP + CTP (R00570, EC 2.7.4.6). Catalysed by nucleoside-diphosphate kinase: ndk.

C1-unit interconversion, prokaryotes (module M00140, partly present)
1. Tetrahydrofolate <=> 5,10-Methylenetetrahydrofolate. Reaction R00945 (K6301_05000), as in step 4 of module M00975.
2. 5,10-Methylenetetrahydrofolate <=> 5,10-Methenyltetrahydrofolate. 5,10-Methylenetetrahydrofolate + NADP+ <=> 5,10-Methenyltetrahydrofolate + NADPH (R01220, EC 1.5.1.5). Catalysed by methylenetetrahydrofolate dehydrogenase (NADP+) / methenyltetrahydrofolate cyclohydrolase: folD (K6301_01705).
3. 5,10-Methenyltetrahydrofolate <=> 10-Formyltetrahydrofolate. 5,10-Methenyltetrahydrofolate + H2O <=> 10-Formyltetrahydrofolate + H+ (R01655, EC 3.5.4.9). Catalysed by methylenetetrahydrofolate dehydrogenase (NADP+) / methenyltetrahydrofolate cyclohydrolase: folD.
4. 10-Formyltetrahydrofolate <=> Tetrahydrofolate. Reaction R00943.

NAD biosynthesis, aspartate => quinolinate => NAD (module M00115, partly present)
1. L-Aspartate <=> Iminoaspartate. L-Aspartate + Oxygen <=> Iminoaspartate + Hydrogen peroxide (R00481, EC 1.4.3.16). Catalysed by L-aspartate oxidase: K6301_04480.
2. Iminoaspartate <=> Quinolinate. Quinolinate + 2 H2O + Orthophosphate <=> Iminoaspartate + Glycerone phosphate (R04292, EC 2.5.1.72). Catalysed by quinolinate synthase: nadA (K6301_04475).
3. Quinolinate <=> Nicotinate D-ribonucleotide. Nicotinate D-ribonucleotide + Diphosphate + CO2 <=> Quinolinate + 5-Phospho-alpha-D-ribose 1-diphosphate (R03348, EC 2.4.2.19). Catalysed by nicotinate-nucleotide pyrophosphorylase (carboxylating): nadC (K6301_04485).
4. Nicotinate D-ribonucleotide <=> Deamino-NAD+. Reaction R03005.
5. Deamino-NAD+ <=> NAD+. Reaction R00189 or R00257.

Threonine biosynthesis, aspartate => homoserine => threonine (module M00018, partly present)
1. L-Aspartate <=> 4-Phospho-L-aspartate. Reaction R00480 (K6301_12995), as in step 1 of module M00016.
2. 4-Phospho-L-aspartate <=> L-Aspartate 4-semialdehyde. Reaction R02291.
3. L-Aspartate 4-semialdehyde <=> L-Homoserine. Reaction R01773 or R01775.
4. L-Homoserine <=> O-Phospho-L-homoserine. ATP + L-Homoserine <=> ADP + O-Phospho-L-homoserine (R01771, EC 2.7.1.39). Catalysed by homoserine kinase type II: K6301_02870.
5. O-Phospho-L-homoserine <=> L-Threonine. O-Phospho-L-homoserine + H2O <=> L-Threonine + Orthophosphate (R01466, EC 4.2.3.1). Catalysed by threonine synthase: thrC (K6301_02940).

Propanoyl-CoA metabolism, propanoyl-CoA => succinyl-CoA (module M00741, partly present)
1. Propanoyl-CoA <=> (S)-Methylmalonyl-CoA. ATP + Propanoyl-CoA + HCO3- <=> ADP + Orthophosphate + (S)-Methylmalonyl-CoA (R01859, EC 6.4.1.3). Catalysed by propionyl-CoA carboxylase beta subunit: K6301_06140.
2. (S)-Methylmalonyl-CoA <=> (R)-Methylmalonyl-CoA. (R)-Methylmalonyl-CoA <=> (S)-Methylmalonyl-CoA (R02765, EC 5.1.99.1). Catalysed by methylmalonyl-CoA/ethylmalonyl-CoA epimerase: mce (K6301_05500).
3. (R)-Methylmalonyl-CoA <=> Succinyl-CoA (R00833, EC 5.4.99.2). Catalysed by methylmalonyl-CoA mutase: scpA (K6301_03375).

Isoleucine biosynthesis, pyruvate => 2-oxobutanoate (module M00535, partly present)
1. Pyruvate <=> (R)-2-Methylmalate. Reaction R07399.
2. (R)-2-Methylmalate <=> 2-Methylmaleate. (R)-2-Methylmalate <=> 2-Methylmaleate + H2O (R03896, EC 4.2.1.35). Catalysed by 3-isopropylmalate/(R)-2-methylmalate dehydratase large subunit: leuC; 3-isopropylmalate/(R)-2-methylmalate dehydratase small subunit: leuD.
3. 2-Methylmaleate <=> D-erythro-3-Methylmalate. 2-Methylmaleate + H2O <=> D-erythro-3-Methylmalate (R03898, EC 4.2.1.35). Catalysed by 3-isopropylmalate/(R)-2-methylmalate dehydratase large subunit: leuC; 3-isopropylmalate/(R)-2-methylmalate dehydratase small subunit: leuD.
4. D-erythro-3-Methylmalate <=> 2-Oxobutanoate. 2-Oxobutanoate + CO2 + NADH + H+ <=> D-erythro-3-Methylmalate + NAD+ (R00994, EC 1.1.1.85). Catalysed by 3-isopropylmalate dehydrogenase: leuB.

Pantothenate biosynthesis, 2-oxoisovalerate/spermine => pantothenate (module M00913, partly present)
1. 3-Methyl-2-oxobutanoic acid <=> 2-Dehydropantoate. 5,10-Methylenetetrahydrofolate + 3-Methyl-2-oxobutanoic acid + H2O <=> Tetrahydrofolate + 2-Dehydropantoate (R01226, EC 2.1.2.11). Catalysed by 3-methyl-2-oxobutanoate hydroxymethyltransferase: panB (K6301_09175).
2. 2-Dehydropantoate <=> (R)-Pantoate. Reaction R02472.
3. New starting compound: Spermine <=> 3-Aminopropanal. Reaction R09076.
4. 3-Aminopropanal <=> beta-Alanine. 3-Aminopropanal + NAD+ + H2O <=> beta-Alanine + NADH + H+ (R00904, EC 1.2.1.3). Catalysed by aldehyde dehydrogenase (NAD+): K6301_19200.
5. (R)-Pantoate + beta-Alanine <=> Pantothenate. ATP + (R)-Pantoate + beta-Alanine <=> AMP + Diphosphate + Pantothenate (R02473, EC 6.3.2.1). Catalysed by pantoate--beta-alanine ligase: panC (K6301_09180).
